Miscellaneous in Escherichia coli KTE186
Subsystem of AGORA2 Escherichia coli KTE186, a genome-scale metabolic model of Escherichia coli KTE186, version 2.01. It holds 16 reactions and 26 genes.

1. ADP:alpha-D-aldose-1-phosphate adenylyltransferase (AAPAT)
   ADP + beta-L-Aldose 1-phosphate <=> ADP-aldose + phosphate  (cytosol)
   Genes: WP_001090361.1

2. Amide hydrolase (AMDH)
   Amide + H2O <=> R total + Ammonium  (cytosol)
   Genes: A13I_RS14790 or WP_001298411.1

3. cyclic 2,3-diphosphoglycerate synthase (CSDPGS)
   2,3-bisphosphonato-D-glycerate(5-) + ATP + H+ <=> ADP + Cyclic 2,3-bisphospho-D-glycerate + phosphate  (cytosol)
   Genes: WP_001219237.1 or A13I_RS21525

4. D-Glyceraldehyde 3-phosphate phosphatase (GLYALDPP)
   L-arginine + Glyceraldehyde 3-phosphate <=> H+ + L-N2-(2-Carboxyethyl)arginine + phosphate  (cytosol)
   Genes: A13I_RS18575 or WP_000357259.1

5. Carboxylic Acid Dissociation (H2CO3D), EC 4.2.1.1
   CO2 + H2O <=> H+ + Bicarbonate  (cytosol)
   Genes: A13I_RS11350 or WP_000651600.1

6. Peptidylproline Cis-Trans-Isomerase (HMR_9492), EC 5.2.1.8
   Peptidylproline-(Omega=0) <=> Peptidylproline-(Omega=180)  (cytosol)
   Genes: WP_000861334.1

7. Aminoacyl-tRNA Aminoacylhydrolase (HMR_9522), EC 3.1.1.29
   N-Substituted-Aminoacyl-tRNA + H2O => N-Substituted-Amino-Acid + tRNA  (cytosol)
   Genes: A13I_RS15520

8. S-Adenosyl-L-Methionine:2- (3-Carboxy-3-Aminopropyl)-L-Histidine Methyltransferase (HMR_9549), EC 2.1.1.98
   Peptide-2-[3-Carboxy-3-(Methylammonio)Propyl]-L-Histidine + S-Adenosyl-L-homocysteine + H+ <=> Peptide-2-(3-Carboxy-3-Aminopropyl)-L-Histidine + S-Adenosyl-L-methionine  (cytosol)
   Genes: WP_000068706.1

9. alcohol:NAD+ oxidoreductase (OHNADOR)
   2-Hydroxymethylnaphthalene + NAD+ <=> 2-Naphthaldehyde + H+ + NADH  (cytosol)
   Genes: A13I_RS12485 or WP_001442090.1 or A13I_RS05570 or A13I_RS04350 or A13I_RS16650 or WP_000737366.1 or WP_000135343.1 or WP_001058819.1

10. alcohol:NAD+ oxidoreductase (OHOR)
   1-Hydroxymethylnaphthalene + NAD+ <=> 1-Naphthaldehyde + H+ + NADH  (cytosol)
   Genes: A13I_RS16650 or WP_000737366.1 or WP_000135343.1 or WP_001058819.1 or A13I_RS12485 or WP_001442090.1 or A13I_RS05570 or A13I_RS04350

11. Orthophosphoric-monoester phosphohydrolase (alkaline optimum) (OPMEPH)
   H2O + Phosphate monoester <=> H+ + alcohol + phosphate  (cytosol)
   Genes: WP_000114252.1

12. NAD+:peptide-diphthamide N-(ADP-D-ribosyl)transferase (PDT)
   NAD+ + Peptide diphthamide <=> H+ + Nicotinamide + Peptide N-(ADP-D-ribosyl)diphthamide  (cytosol)
   Genes: A13I_RS12090 or WP_000477791.1

13. primary_alcohol:NAD+ oxidoreductase (POHNADOR)
   Primary alcohol + NAD+ <=> Aldehyde + H+ + NADH  (cytosol)
   Genes: A13I_RS05570 or A13I_RS04350 or WP_001442090.1 or A13I_RS12485 or A13I_RS16650 or WP_000737366.1 or WP_000135343.1 or WP_001058819.1

14. [Acetyl-CoA carboxylase] phosphate phosphohydrolase (PPH)
   [Acetyl-CoA carboxylase] phosphate + H2O <=> [Acetyl-CoA carboxylase] + H+ + phosphate  (cytosol)
   Genes: WP_000482901.1

15. Peroxidase (Multiple Substrates) (PRDX), EC 1.11.1.21, 1.11.1.6, 1.11.1.7
   Hydrogen peroxide + methanol => formaldehyde + 2 H2O  (cytosol)
   Genes: (A13I_RS03020 or A13I_RS14860) or A13I_RS14860

16. Secondary_alcohol:NAD+ oxidoreductase (SOHOR)
   Secondary alcohol + NAD+ <=> H+ + Ketone + NADH  (cytosol)
   Genes: A13I_RS05570 or A13I_RS04350 or A13I_RS12485 or WP_001442090.1 or A13I_RS16650 or WP_000737366.1 or WP_000135343.1 or WP_001058819.1

Genes: WP_001090361.1, A13I_RS14790, WP_001298411.1, WP_001219237.1, A13I_RS21525, A13I_RS18575, WP_000357259.1, A13I_RS11350, WP_000651600.1, WP_000861334.1, A13I_RS15520, WP_000068706.1, A13I_RS12485, WP_001442090.1, A13I_RS05570, A13I_RS04350, A13I_RS16650, WP_000737366.1, WP_000135343.1, WP_001058819.1, WP_000114252.1, A13I_RS12090, WP_000477791.1, WP_000482901.1, A13I_RS03020, A13I_RS14860